Path2Models BMID000000141871: Lipoic acid metabolism
Organism: Xenorhabdus bovienii (strain SS-2004)
6 reactions and 4 genes.
The model assigns no subsystems; reactions are grouped by the KEGG pathway of their KEGG reaction, so a group may be only a fragment of its pathway. Arrows are two-way because the pipeline did not curate directions.

- AMP + a [lipoyl-carrier protein] N6-lipoyl-L-lysine <-> lipoyl-AMP(1-) + apoprotein in the intracellular. R07771 (EC 2.7.7.63), encoded by XBJ1_2522. KEGG R07771.
- H(+) + lipoate + ATP <-> diphosphate(3-) + lipoyl-AMP(1-) in the intracellular. ATP:lipoate adenylyltransferase (EC 2.7.7.63), encoded by XBJ1_2522 or MetaCyc_GHLH_2509_MONOMER. KEGG R07770.
- holo-[acyl-carrier protein] + a [lipoyl-carrier protein] N6-lipoyl-L-lysine <-> Lipoyl-[acp] + apoprotein in the intracellular. lipoyl-[acp]:protein N6-lipoyltransferase (EC 2.3.1.181), encoded by XBJ1_3218. KEGG R07769.
- 2 5'-deoxyadenosine + 2 L-methionine zwitterion + Lipoyl-[acp] <-> 2 S-adenosyl-L-methionine + 2 a sulfur acceptor + octanoyl-[acyl-carrier protein] in the intracellular. octanoyl-[acp]:sulfur sulfurtransferase (EC 2.8.1.8), encoded by XBJ1_3219. KEGG R07768.
- 2 5'-deoxyadenosine + 2 L-methionine zwitterion + a [lipoyl-carrier protein] N6-lipoyl-L-lysine <-> 2 S-adenosyl-L-methionine + Protein N6-(octanoyl)lysine + 2 a sulfur acceptor in the intracellular. protein N6-(octanoyl)lysine:sulfur sulfurtransferase (EC 2.8.1.8), encoded by XBJ1_3219. KEGG R07767.
- apoprotein + octanoyl-[acyl-carrier protein] <-> Protein N6-(octanoyl)lysine + holo-[acyl-carrier protein] in the intracellular. octanoyl-[acp]:protein N6-octanoyltransferase (EC 2.3.1.181), encoded by XBJ1_3218. KEGG R07766.

Genes: XBJ1_3219, XBJ1_3218, XBJ1_2522, MetaCyc_GHLH_2509_MONOMER